iHN637_CO2 (FrekMown/chemocobra): Glycine and Serine Metabolism
Organism: an organism or community that the file does not name
5 reactions and 13 genes.
The model file names no subsystems; reactions are grouped by the subsystem or pathway that their identifiers have in BiGG, VMH, KEGG or MetaCyc, so a group may be only a fragment of its pathway.

- 3-Phospho-D-glycerate + NAD+ -> 3-Phosphohydroxypyruvate + H+ + NADH in the cytosol. Phosphoglycerate dehydrogenase (EC 1.1.1.95), encoded by CLJU_RS16155 or CLJU_RS00470 or CLJU_RS01885 or CLJU_RS05680 or CLJU_RS05700 or CLJU_RS15095.
- 3-Phosphohydroxypyruvate + L-Glutamate -> 2-Oxoglutarate + O-Phospho-L-serine in the cytosol. Phosphoserine transaminase (EC 2.6.1.52), encoded by CLJU_RS00465.
- H2O + O-Phospho-L-serine -> Phosphate + L-Serine in the cytosol. Phosphoserine phosphatase (L-serine) (EC 3.1.3.3), encoded by CLJU_RS04615 or CLJU_RS10625.
- L-Serine + 5,6,7,8-Tetrahydrofolate <-> Glycine + H2O + 5,10-Methylenetetrahydrofolate in the cytosol. Glycine hydroxymethyltransferase, reversible (EC 2.1.2.1), encoded by CLJU_RS05640.
- L-Serine -> Ammonium + Pyruvate in the cytosol. L-serine deaminase (EC 4.3.1.15, 4.3.1.17, 4.3.1.19), encoded by CLJU_RS07395 or (CLJU_RS16390 and CLJU_RS16395).

Genes: CLJU_RS05640, CLJU_RS16155, CLJU_RS00470, CLJU_RS01885, CLJU_RS05680, CLJU_RS05700, CLJU_RS15095, CLJU_RS00465, CLJU_RS04615, CLJU_RS10625, CLJU_RS07395, CLJU_RS16390, CLJU_RS16395